Vitamin B6 metabolism in Bifidobacterium pseudocatenulatum
Subsystem of Bifidobacterium_pseudocatenulatum (ChildrenGutMicrobialGEMs), a genome-scale metabolic model of Bifidobacterium pseudocatenulatum. It holds 7 reactions.

1. ATP:pyridoxal 5'-phosphotransferase (rxn00124), EC 2.7.1.35
   ATP + Pyridoxal <=> ADP + Pyridoxal phosphate  (cyrosol)

2. ATP:pyridoxal 5'-phosphotransferase (rxn01807), EC 2.7.1.35
   ATP + PM <=> ADP + Pyridoxamine phosphate  (cyrosol)

3. ATP:pyridoxal 5'-phosphotransferase (rxn01396), EC 2.7.1.-
   ATP + Pyridoxol <=> ADP + Pyridoxine phosphate  (cyrosol)

4. O-Phospho-4-hydroxy-L-threonine phospho-lyase (adding water) (rxn03446), EC 4.2.3.1
   H2O + 4-(Phosphonooxy)-threonine => H+ + Phosphate + 4-Hydroxy-L-threonine  (cyrosol)

5. D-erythrose 4-phosphate:NAD+ oxidoreductase (rxn01331), EC 1.2.1.72
   H2O + NAD + D-Erythrose4-phosphate => 2 H+ + NADH + 4-Phosphoerythronate  (cyrosol)

6. O-Phospho-4-hydroxy-L-threonine:2-oxoglutarate aminotransferase (rxn03445), EC 2.6.1.52
   2-Oxoglutarate + 4-(Phosphonooxy)-threonine <=> L-Glutamate + 2-Oxo-3-hydroxy-4-phosphobutanoate  (cyrosol)

7. rxn05116
   H+ + 2-Amino-3-oxo-4-phosphonooxybutyrate => CO2 + 3-Amino-2-oxopropyl phosphate  (cyrosol)
   Genes: unknown gene